One subsystem of Oribacterium_sp._P6A1_[OrispP6A1_FD]-draft (thh32/MiMiC2), a genome-scale metabolic model of Oribacterium sp. P6A1: 19 reactions and 3 genes.

- NADP + R-3-hydroxypalmitoyl-acyl-carrierprotein- <-> H+ + NADPH + 3-oxohexadecanoyl-acp in the cytosol. (3R)-3-Hydroxypalmitoyl-[acyl-carrier-protein]:NADP+ oxidoreductase (EC 1.1.1.100), encoded by scaffold00056_6120_6848.
- NADP + D-3-Hydroxyhexanoyl-[acp] <-> H+ + NADPH + 3-Oxohexanoyl-[acp] in the cytosol. (3R)-3-Hydroxyhexanoyl-[acyl-carrier-protein]:NADP+ oxidoreductase (EC 1.1.1.100), encoded by scaffold00056_6120_6848.
- NADP + (R)-3-Hydroxybutanoyl-[acyl-carrier protein] <-> H+ + NADPH + Acetoacetyl-ACP in the cytosol. (3R)-3-Hydroxybutanoyl-[acyl-carrier protein]:NADP+ oxidoreductase (EC 1.1.1.100), encoded by scaffold00056_6120_6848.
- NADP + D-3-Hydroxydodecanoyl-[acp] <-> H+ + NADPH + 3-oxododecanoyl-acp in the cytosol. (3R)-3-Hydroxydodecanoyl-[acyl-carrier-protein]:NADP+ oxidoreductase (EC 1.1.1.100), encoded by scaffold00056_6120_6848.
- NADP + (R)-3-Hydroxyoctanoyl-[acyl-carrier protein] <-> H+ + NADPH + 3-oxooctanoyl-acp in the cytosol. (3R)-3-Hydroxyoctanoyl-[acyl-carrier-protein]:NADP+ oxidoreductase (EC 1.1.1.100), encoded by scaffold00056_6120_6848.
- NADP + HMA <-> H+ + NADPH + 3-oxotetradecanoyl-acp in the cytosol. (3R)-3-Hydroxytetradecanoyl-[acyl-carrier-protein]:NADP+ oxidoreductase (EC 1.1.1.100), encoded by scaffold00056_6120_6848.
- H+ + Octanoyl-ACP + Malonyl-acyl-carrierprotein- -> CO2 + 3-oxodecanoyl-acp + ACP in the cytosol. Octanoyl-[acyl-carrier protein]:malonyl-[acyl-carrier-protein] C-acyltransferase (decarboxylating) (EC 2.3.1.179, 2.3.1.41), encoded by scaffold00004_110_1354 or scaffold00056_2963_3994.
- H+ + NADPH + 3-oxodecanoyl-acp -> NADP + (R)-3-Hydroxydecanoyl-[acyl-carrier protein] in the cytosol. (3R)-3-Hydroxydecanoyl-[acyl-carrier-protein]:NADP+ oxidoreductase (EC 1.1.1.100), encoded by scaffold00056_6120_6848.
- H+ + Malonyl-acyl-carrierprotein- + Myristoyl-ACP -> CO2 + 3-oxohexadecanoyl-acp + ACP in the cytosol. Tetradecanoyl-[acyl-carrier protein]:malonyl-[acyl-carrier-protein] C-acyltransferase (decarboxylating) (EC 2.3.1.179, 2.3.1.41), encoded by scaffold00004_110_1354 or scaffold00056_2963_3994.
- H+ + Malonyl-acyl-carrierprotein- + Dodecanoyl-ACP -> CO2 + 3-oxotetradecanoyl-acp + ACP in the cytosol. dodecanoyl-[acyl-carrier-protein]:malonyl-[acyl-carrier-protein] C-acyltransferase (decarboxylating) (EC 2.3.1.179, 2.3.1.41), encoded by scaffold00004_110_1354 or scaffold00056_2963_3994.
- H+ + Malonyl-acyl-carrierprotein- + Butyryl-ACP -> CO2 + 3-Oxohexanoyl-[acp] + ACP in the cytosol. butyryl-[acyl-carrier protein]:malonyl-[acyl-carrier-protein] C-acyltransferase (decarboxylating) (EC 2.3.1.179, 2.3.1.41), encoded by scaffold00004_110_1354 or scaffold00056_2963_3994.
- H+ + Malonyl-acyl-carrierprotein- + Acetyl-ACP -> CO2 + Acetoacetyl-ACP + ACP in the cytosol. Acyl-[acyl-carrier-protein]:malonyl-[acyl-carrier-protein] C-acyltransferase (decarboxylating) (EC 2.3.1.179, 2.3.1.41), encoded by scaffold00004_110_1354 or scaffold00056_2963_3994.
- H+ + Malonyl-acyl-carrierprotein- + Decanoyl-ACP -> CO2 + 3-oxododecanoyl-acp + ACP in the cytosol. Decanoyl-[acyl-carrier protein]:malonyl-[acyl-carrier-protein] C-acyltransferase (decarboxylating) (EC 2.3.1.179, 2.3.1.41), encoded by scaffold00004_110_1354 or scaffold00056_2963_3994.
- H+ + Malonyl-acyl-carrierprotein- + Hexanoyl-ACP -> CO2 + 3-oxooctanoyl-acp + ACP in the cytosol. hexanoyl-[acyl-carrier protein]:malonyl-[acyl-carrier-protein] C-acyltransferase (decarboxylating) (EC 2.3.1.179, 2.3.1.41), encoded by scaffold00004_110_1354 or scaffold00056_2963_3994.
- H+ + NADPH + 3-oxo-cis-dodec-5-enoyl-[acyl-carrier protein] <-> NADP + (R)-3-hydroxy-cis-dodec-5-enoyl-[acyl-carrier protein] in the cytosol. 3-oxoacyl-[acyl-carrier-protein] reductase (n-C12:1) (EC 1.1.1.100), encoded by scaffold00056_6120_6848.
- H+ + NADPH + 3-oxo-cis-myristol-7-eoyl-[acyl-carrier protein] <-> NADP + (R)-3-hydroxy-cis-myristol-7-eoyl-[acyl-carrier protein] in the cytosol. 3-oxoacyl-[acyl-carrier-protein] reductase (n-C14:1) (EC 1.1.1.100), encoded by scaffold00056_6120_6848.
- H+ + NADPH + 3-oxo-cis-palm-9-eoyl-[acyl-carrier protein] <-> NADP + (R)-3-hydroxy-cis-palm-9-eoyl-[acyl-carrier protein] in the cytosol. 3-oxoacyl-[acyl-carrier-protein] reductase (n-C16:1) (EC 1.1.1.100), encoded by scaffold00056_6120_6848.
- H+ + NADPH + 3-Oxooctadecanoyl-[acyl-carrier protein] <-> NADP + R-3-Hydroxyoctadecanoyl-acyl-carrierprotein- in the cytosol. 3-oxoacyl-[acyl-carrier-protein] reductase (n-C18:0) (EC 1.1.1.100), encoded by scaffold00056_6120_6848.
- H+ + NADPH + 3-oxo-cis-vacc-11-enoyl-[acyl-carrier protein] <-> NADP + (R)-3-hydroxy-cis-vacc-11-enoyl-[acyl-carrier protein] in the cytosol. 3-oxoacyl-[acyl-carrier-protein] reductase (n-C18:1) (EC 1.1.1.100), encoded by scaffold00056_6120_6848.

Subsystem: cis-vaccenate biosynthesis